Pathway: Glycerolipid metabolism - Yersinia pseudotuberculosis PB1/+ (serotype 1B)
KEGG pathway ypb00561
Organism: Yersinia pseudotuberculosis PB1/+ (serotype 1B) (Prokaryotes > Bacteria > Enterobacteria > Yersinia)
Projected from a reference pathway through KEGG orthologs, so not all of it need apply to this organism.
Class: Metabolism > Lipid metabolism

Reactions:
sn-Glycerol 3-phosphate => 1-Acyl-sn-glycerol 3-phosphate. sn-Glycerol 3-phosphate + Acyl-CoA <=> 1-Acyl-sn-glycerol 3-phosphate + CoA (R00851, EC 2.3.1.15). Catalysed by glycerol-3-phosphate O-acyltransferase: YPTS_0391.
1-Acyl-sn-glycerol 3-phosphate => Phosphatidate. Phosphatidate + CoA <=> 1-Acyl-sn-glycerol 3-phosphate + Acyl-CoA (R02241, EC 2.3.1.51). Catalysed by 1-acyl-sn-glycerol-3-phosphate acyltransferase: YPTS_3532.
Glycerol => sn-Glycerol 3-phosphate. ATP + Glycerol <=> ADP + sn-Glycerol 3-phosphate (R00847, EC 2.7.1.30). Catalysed by glycerol kinase: YPTS_0090, YPTS_0853.
Acyl phosphate + sn-Glycerol 3-phosphate => 1-Acyl-sn-glycerol 3-phosphate. Acyl phosphate + sn-Glycerol 3-phosphate <=> 1-Acyl-sn-glycerol 3-phosphate + Orthophosphate (R12241, EC 2.3.1.275). Catalysed by acyl phosphate:glycerol-3-phosphate acyltransferase: YPTS_3558.
1,2-Diacyl-sn-glycerol => Phosphatidate. ATP + 1,2-Diacyl-sn-glycerol <=> ADP + Phosphatidate (R02240, EC 2.7.1.107). Catalysed by diacylglycerol kinase (ATP): YPTS_0392.
Digalactosyl-diacylglycerol => 1,2-Diacyl-3-beta-D-galactosyl-sn-glycerol. Digalactosyl-diacylglycerol + H2O <=> 1,2-Diacyl-3-beta-D-galactosyl-sn-glycerol + D-Galactose (R04470, EC 3.2.1.22). Catalysed by alpha-galactosidase: YPTS_1727.
Glycerone => Glycerone phosphate. Phosphoenolpyruvate + Glycerone <=> Pyruvate + Glycerone phosphate (R01012, EC 2.7.1.121). Catalysed by phosphoenolpyruvate---glycerone phosphotransferase subunit DhaK: YPTS_0816; phosphoenolpyruvate---glycerone phosphotransferase subunit DhaL: YPTS_0817.
D-Glycerate => 2-Phospho-D-glycerate. D-Glycerate + ATP <=> 2-Phospho-D-glycerate + ADP (R08572, EC 2.7.1.165). Catalysed by glycerate 2-kinase: YPTS_4035.
Acyl-[acyl-carrier protein] => Acyl phosphate. Acyl-[acyl-carrier protein] + Orthophosphate <=> Acyl phosphate + Acyl-carrier protein (R12240, EC 2.3.1.274). Catalysed by phosphate acyltransferase: YPTS_2562.
